Path2Models BMID000000141126: Carbon fixation pathways in prokaryotes
Organism: Propionibacterium freudenreichii subsp. shermanii (strain ATCC 9614 / CIP 103027 / CIRM-BIA1)
26 reactions and 43 genes.
The model assigns no subsystems; reactions are grouped by the KEGG pathway of their KEGG reaction, so a group may be only a fragment of its pathway. Arrows are two-way because the pipeline did not curate directions.

reaction | equation | compartment | EC | gene rule | PMID
MNXR3972_i: 2-oxoglutarate:ferredoxin oxidoreductase (decarboxylating) | 2 H(+) + CO(2) + 2 reduced ferredoxin + succinyl-CoA(5-) ⇌ CoA + 2 oxidized ferredoxin + 2-oxoglutarate | intracellular | 1.2.7.3 | PFREUD_05340 or PFREUD_05350 or PFREUD_09310 or PFREUD_10250 or PFREUD_10890 or PFREUD_15940 | -
MNXR31729_i: Isocitrate:NADP+ oxidoreductase (decarboxylating) | CO(2) + 2-oxoglutarate + NADPH ⇌ NADP(+) + isocitrate(3-) | intracellular | 1.1.1.42 | PFREUD_06870 | -
MNXR30609_i: isocitrate hydro-lyase (cis-aconitate-forming) | H2O + cis-aconitate(3-) ⇌ isocitrate(3-) | intracellular | 4.2.1.3 | PFREUD_12590 | -
MNXR8994_i: 3-oxopropanoate:NADP+ oxidoreductase (CoA-malonylating) | H(+) + malonyl-CoA(5-) + NADPH ⇌ CoA + 3-oxopropanoate + NADP(+) | intracellular | 1.2.1.-, 1.2.1.18, 1.2.1.75 | PFREUD_19100 | -
MNXR3642_i: 5,10-methylenetetrahydrofolate:NADP+ oxidoreductase | (6R)-5,10-methylenetetrahydrofolate + NADP(+) ⇌ (6R)-5,10-methenyltetrahydrofolate + NADPH | intracellular | 1.5.1.5 | PFREUD_06840 | -
MNXR3641_i: 5,10-Methenyltetrahydrofolate 5-hydrolase (decyclizing) | H2O + (6R)-5,10-methenyltetrahydrofolate ⇌ H(+) + 10-formyltetrahydrofolate(2-) | intracellular | 3.5.4.9, 6.3.4.3 | PFREUD_06840 | -
MNXR2319_i: Formate:tetrahydrofolate ligase (ADP-forming) | ATP + formate + (6S)-5,6,7,8-tetrahydrofolate ⇌ 10-formyltetrahydrofolate(2-) + ADP + phosphate | intracellular | 3.5.4.9, 6.3.4.3 | PFREUD_04720 or PFREUD_06820 or PFREUD_06830 | -
MNXR56605_i: pyruvate:ferredoxin 2-oxidoreductase (CoA-acetylating) | H(+) + CO(2) + reduced ferredoxin + acetyl-CoA(4-) ⇌ CoA + oxidized ferredoxin + pyruvate | intracellular | 1.2.7.-, 1.2.7.1 | PFREUD_02190 or PFREUD_02200 or PFREUD_02210 or PFREUD_09310 or PFREUD_09470 or PFREUD_10890 or PFREUD_01840 or PFREUD_07070 | -
MNXR4389_i: ATP:pyruvate,phosphate phosphotransferase | pyruvate + ATP + phosphate ⇌ H(+) + diphosphate(3-) + AMP + phosphoenolpyruvate | intracellular | 2.7.9.1 | PFREUD_03230 | -
MNXR4414_i: ATP:pyruvate,water phosphotransferase | H2O + pyruvate + ATP ⇌ 2 H(+) + AMP + phosphoenolpyruvate + phosphate | intracellular | 2.7.9.2 | PFREUD_15390 | -
MNXR4112_i: Pyruvate:carbon-dioxide ligase (ADP-forming) | pyruvate + ATP + bicarbonate ⇌ H(+) + oxaloacetate + ADP + phosphate | intracellular | 6.4.1.1 | PFREUD_18870 | -
MNXR3464_i: (S)-malate:NAD+ oxidoreductase | H(+) + NADH(2-) + oxaloacetate ⇌ NAD(+) + (S)-malate | intracellular | 1.1.1.299, 1.1.1.37, 1.1.1.38 | PFREUD_06860 | -
MNXR2338_i: (S)-malate hydro-lyase (fumarate-forming) | H2O + fumarate(2-) ⇌ (S)-malate | intracellular | 4.2.1.2 | PFREUD_16300 | -
MNXR3644_i: 5-methyltetrahydrofolate:NAD+ oxidoreductase | H(+) + NADH(2-) + (6R)-5,10-methylenetetrahydrofolate ⇌ 5-methyltetrahydrofolate(2-) + NAD(+) | intracellular | 1.5.1.20 | PFREUD_15670 | -
MNXR389_i: acetyl-CoA:oxaloacetate C-acetyltransferase [(pro-S)-carboxymethyl-forming, ADP-phosphorylating] | CoA + citrate + ATP ⇌ acetyl-CoA(4-) + oxaloacetate + ADP + phosphate | intracellular | 2.3.3.8, 4.1.3.6 | PFREUD_01090 or PFREUD_23910 or PFREUD_16110 | -
MNXR341_i: Acetyl-CoA:acetyl-CoA C-acetyltransferase | CoA + acetoacetyl-CoA(4-) ⇌ 2 acetyl-CoA(4-) | intracellular | 2.3.1.16, 2.3.1.9 | PFREUD_02820 | -
MNXR4502_i: acetyl-CoA:phosphate acetyltransferase | CoA + acetyl phosphate(2-) ⇌ acetyl-CoA(4-) + phosphate | intracellular | 2.3.1.8 | PFREUD_00700 | -
MNXR358_i: Acetyl-CoA:carbon-dioxide ligase (ADP-forming) | H(+) + malonyl-CoA(5-) + ADP + phosphate ⇌ acetyl-CoA(4-) + ATP + bicarbonate | intracellular | 6.4.1.2 | PFREUD_07100 | -
MNXR4384_i: Propanoyl-CoA:carbon-dioxide ligase (ADP-forming) | H(+) + (S)-methylmalonyl-CoA(5-) + ADP + phosphate ⇌ ATP + bicarbonate + propionyl-CoA(4-) | intracellular | 6.4.1.3 | PFREUD_07170 | -
MNXR443_i: citrate hydro-lyase (cis-aconitate-forming) | H2O + cis-aconitate(3-) ⇌ citrate | intracellular | 4.2.1.3, 4.2.1.4 | PFREUD_12590 | -
MNXR1863_i: (S)-3-Hydroxybutanoyl-CoA hydro-lyase | H2O + crotonoyl-CoA(4-) ⇌ (S)-3-hydroxybutanoyl-CoA(4-) | intracellular | 4.2.1.-, 4.2.1.116, 4.2.1.17, 4.2.1.55 | PFREUD_06950 | -
MNXR3604_i: (R)-Methylmalonyl-CoA CoA-carbonylmutase | succinyl-CoA(5-) ⇌ (R)-methylmalonyl-CoA(5-) | intracellular | 5.4.99.2 | PFREUD_07650 or PFREUD_07660 | -
MNXR3601_i: Methylmalonyl-CoA epimerase | (R)-methylmalonyl-CoA(5-) ⇌ (S)-methylmalonyl-CoA(5-) | intracellular | 5.1.99.1 | PFREUD_10590 | -
MNXR4458_i: 3-Hydroxypropionyl-CoA hydro-lyase | H2O + acryloyl-CoA(4-) ⇌ 3-hydroxypropanoyl-CoA(4-) | intracellular | 4.2.1.116, 4.2.1.17 | PFREUD_06950 | -
MNXR390_i: ATP:acetate phosphotransferase | acetyl phosphate(2-) + ADP ⇌ acetate + ATP | intracellular | 2.7.2.1, 2.7.2.15 | PFREUD_00690 | -
MNXR55430_i: Succinate:(acceptor) oxidoreductase | H(+) + succinate(2-) + FAD ⇌ H(+) + FADH2 + fumarate(2-) | intracellular | 1.3.5.1, 1.3.99.1 | PFREUD_09240 or PFREUD_09250 or PFREUD_09260 or PFREUD_14300 or PFREUD_14310 or PFREUD_14320 | -